Citrate cycle (TCA cycle) in Lacrimispora celerecrescens
Subsystem of 29354.0 (lanl/friendlyNets), a genome-scale metabolic model of Lacrimispora celerecrescens. It holds 7 reactions and 8 genes.
The model file names no subsystems; reactions are grouped by the subsystem or pathway that their identifiers have in BiGG, VMH, KEGG or MetaCyc, so a group may be only a fragment of its pathway.

reaction | equation | compartment | EC | gene rule | PMID
rxn00799_c0: (S)-malate hydro-lyase (fumarate-forming) | L-Malate ⇌ H2O + Fumarate | cytosol | 4.2.1.2 | MBE7721633.1 or MBE7721632.1 | -
rxn01387_c0: Isocitrate:NADP+ oxidoreductase (decarboxylating) | Isocitrate + NADP ⇌ NADPH + H+ + Oxalosuccinate | cytosol | 1.1.1.42 | MBE7720115.1 | -
rxn00199_c0: oxalosuccinate carboxy-lyase (2-oxoglutarate-forming) | Oxalosuccinate + H+ → 2-Oxoglutarate + CO2 | cytosol | 1.1.1.42, 4.1.1.- | MBE7720115.1 | -
rxn14048_c0: 2-oxoglutarate:ferredoxin oxidoreductase (decarboxylating) | CoA + 2-Oxoglutarate + 2 Oxidizedferredoxin → CO2 + H+ + Succinyl-CoA + 2 Reducedferredoxin | cytosol | 1.2.7.3 | MBE7721828.1 or MBE7721828.1 or MBE7721829.1 | -
rxn01388_c0: isocitrate hydro-lyase (cis-aconitate-forming) | Isocitrate ⇌ cis-Aconitate + H2O | cytosol | 4.2.1.3 | MBE7719012.1 | -
rxn00974_c0: citrate hydro-lyase (cis-aconitate-forming) | Citrate ⇌ H2O + cis-Aconitate | cytosol | 4.2.1.3, 4.2.1.4 | MBE7719012.1 | -
rxn00256_c0: acetyl-CoA:oxaloacetate C-acetyltransferase (thioester-hydrolysing) | H2O + Acetyl-CoA + Oxaloacetate → CoA + H+ + Citrate | cytosol | 2.3.3.1, 2.3.3.16, 2.3.3.3 | MBE7719011.1 or MBE7721992.1 | -

Genes: MBE7720115.1, MBE7721633.1, MBE7721632.1, MBE7719012.1, MBE7719011.1, MBE7721992.1, MBE7721828.1, MBE7721829.1